AGORA2 Escherichia coli KTE135: Glyoxylate and dicarboxylate metabolism
Organism: Escherichia coli KTE135
20 reactions and 42 genes.

1. 2-Hydroxy-3-oxoadipate glyoxylate-lyase (carboxylating) (2H3OGL)
   2-Hydroxy-3-oxoadipate + Carbon dioxide <=> 2-Oxoglutarate + glyoxylate + proton  (cytosol)
   Genes: A1YM_RS01805

2. glyoxalate carboligase (GLXCL), EC 4.1.1.47
   2 glyoxylate + proton => 2-Hydroxy-3-oxopropanoate + Carbon dioxide  (cytosol)
   Genes: WP_001597657.1 or A1YM_RS10475

3. hydroxypyruvate isomerase (HPYRI), EC 5.3.1.22
   3-hydroxypyruvate <=> 2-Hydroxy-3-oxopropanoate  (cytosol)
   Genes: A1YM_RS10470 or A1YM_RS21200 or WP_000943556.1

4. tartronate semialdehyde reductase irreversible (TRSAR)
   2-Hydroxy-3-oxopropanoate + proton + Nicotinamide adenine dinucleotide - reduced => D-glycerate + Nicotinamide adenine dinucleotide  (cytosol)
   Genes: (A1YM_RS10465 or WP_000765849.1 or WP_001303675.1 or A1YM_RS19165) or (A1YM_RS10465 or WP_000765849.1 or WP_001303675.1 or A1YM_RS19165)

5. Glycerate Kinase (GLYCK2), EC 2.7.1.165, 2.7.1.31
   ATP + D-glycerate => D-Glycerate 2-phosphate + ADP + proton  (cytosol)
   Genes: WP_001597893.1 or A1YM_RS00850 or A1YM_RS05150

6. tartronate semialdehyde reductase, NADP (TRSARry), EC 1.1.1.60
   2-Hydroxy-3-oxopropanoate + proton + Nicotinamide adenine dinucleotide phosphate - reduced <=> D-glycerate + Nicotinamide adenine dinucleotide phosphate  (cytosol)
   Genes: (A1YM_RS19165 or WP_000765849.1 or A1YM_RS10465 or WP_001303675.1) or (A1YM_RS19165 or WP_000765849.1 or A1YM_RS10465 or WP_001303675.1)

7. Glyoxylate Oxidase (GLXO1)
   glyoxylate + Water + Nicotinamide adenine dinucleotide => 2 proton + Nicotinamide adenine dinucleotide - reduced + oxalate(2-)  (cytosol)
   Genes: WP_001075690.1 or WP_000115948.1 or WP_000153502.1 or WP_000183978.1

8. Glyoxylate synthase, reversible (GLXS), EC 2.3.3.9
   Coenzyme A + proton + L-malate <=> Acetyl-CoA + glyoxylate + Water  (cytosol)
   Genes: 1182718.3.1442_44.peg or 1182718.3.394_45.peg

9. Formate Dehydrogenase (FDH), EC 1.2.1.2
   Formate + Nicotinamide adenine dinucleotide => Carbon dioxide + Nicotinamide adenine dinucleotide - reduced  (cytosol)
   Genes: A1YM_RS06070 or (A1YM_RS06085 or A1YM_RS06080) or A1YM_RS06075 or A1YM_RS05945 or (A1YM_RS15410 or A1YM_RS15405) or A1YM_RS15420 or A1YM_RS15415 or A1YM_RS15400

10. Glycolaldehyde dehydrogenase (GCALDDr), EC 1.2.1.21
   glycolaldehyde + Water + Nicotinamide adenine dinucleotide <=> glycolate + 2 proton + Nicotinamide adenine dinucleotide - reduced  (cytosol)
   Genes: A1YM_RS06365

11. Glycolate oxidase (GLYCTO1), EC 1.1.3.15
   glycolate + O2 => glyoxylate + Hydrogen peroxide  (cytosol)
   Genes: WP_000026117.1 or (A1YM_RS19870 and unknown gene)

12. Glycolate oxidase (GLYCTO2), EC 1.1.3.15
   glycolate + Ubiquinone-8 => glyoxylate + Ubiquinol-8  (cytosol)
   Genes: A1YM_RS19870 and A1YM_RS19880 and A1YM_RS19875

13. Glycolate oxidase (GLYCTO3), EC 1.1.3.15
   glycolate + Menaquinone 8 => glyoxylate + Menaquinol 8  (cytosol)
   Genes: A1YM_RS19875 and A1YM_RS19880 and A1YM_RS19870

14. Glycolate oxidase (GLYCTO4), EC 1.1.3.15
   2-Demethylmenaquinone 8 + glycolate => 2-Demethylmenaquinol 8 + glyoxylate  (cytosol)
   Genes: A1YM_RS19875 and A1YM_RS19870 and A1YM_RS19880

15. lacaldehyde reductase (S-propane-1,2-diol forming) (LCARS), EC 1.1.1.77
   proton + (S)-lactaldehyde + Nicotinamide adenine dinucleotide - reduced <=> (S)-propane-1,2-diol + Nicotinamide adenine dinucleotide  (cytosol)
   Genes: (A1YM_RS20875 or WP_000013588.1) or (WP_000013588.1 or A1YM_RS20875)

16. Phosphoglycolate Phosphatase (PGLYCP), EC 3.1.3.18
   2-phosphonatoglycolate(3-) + Water => glycolate + hydrogenphosphate  (cytosol)
   Genes: WP_001031727.1 or A1YM_RS17975

17. (R,R)-tartrate carboxy-lyase (D-glycerate-forming), irreversible (TARCGLYLi)
   proton + L-tartrate => Carbon dioxide + D-glycerate  (cytosol)
   Genes: A1YM_RS04335 and A1YM_RS04335

18. L(+)-tartrate dehydratase (TARTD), EC 4.2.1.32
   L-tartrate => Water + Oxaloacetate  (cytosol)
   Genes: A1YM_RS19470 or A1YM_RS19475

19. tartrate dehydrogenase (TARTRDH), EC 1.1.1.93
   Nicotinamide adenine dinucleotide + L-tartrate <=> proton + Nicotinamide adenine dinucleotide - reduced + Oxaloglycolate  (cytosol)
   Genes: (A1YM_RS04335 and A1YM_RS04335) or (A1YM_RS04335 or WP_000978509.1)

20. meso-Tartaric acid:NAD+ oxidoreductase (TARTRDH2), EC 1.1.1.93
   Nicotinamide adenine dinucleotide + meso-Tartrate <=> proton + Nicotinamide adenine dinucleotide - reduced + Oxaloglycolate  (cytosol)
   Genes: (A1YM_RS04335 and A1YM_RS04335) or (A1YM_RS04335 or WP_000978509.1)

Genes: A1YM_RS01805, A1YM_RS06070, A1YM_RS06085, A1YM_RS06080, A1YM_RS06075, A1YM_RS05945, A1YM_RS15410, A1YM_RS15405, A1YM_RS15420, A1YM_RS15415, A1YM_RS15400, A1YM_RS06365, WP_001597657.1, A1YM_RS10475, WP_001075690.1, WP_000115948.1, WP_000153502.1, WP_000183978.1, 1182718.3.1442_44.peg, 1182718.3.394_45.peg, WP_001597893.1, A1YM_RS00850, A1YM_RS05150, WP_000026117.1, A1YM_RS19870, A1YM_RS19880, A1YM_RS19875, A1YM_RS10470, A1YM_RS21200, WP_000943556.1, A1YM_RS20875, WP_000013588.1, WP_001031727.1, A1YM_RS17975, A1YM_RS04335, A1YM_RS19470, A1YM_RS19475, WP_000978509.1, A1YM_RS10465, WP_000765849.1, WP_001303675.1, A1YM_RS19165